KBase model GCF_000484535.1: Terpenoid backbone biosynthesis
Organism: Gloeobacter kilaueensis JS1
12 reactions and 8 genes.
The model file names no subsystems; reactions are grouped by the subsystem or pathway that their identifiers have in BiGG, VMH, KEGG or MetaCyc, so a group may be only a fragment of its pathway.

1. dimethyallyl diphosphate:NADP+ oxidoreductase, EC 1.17.1.2
   NADPH + H+ + 1-Hydroxy-2-methyl-2-butenyl 4-diphosphate -> H2O + NADP + DMAPP  (cytosol)
   Genes: GKIL_RS09055

2. Dimethylallyl-diphosphate:isopentenyl-diphosphate, EC 2.5.1.1
   Isopentenyldiphosphate + DMAPP -> PPi + H+ + Geranyldiphosphate  (cytosol)
   Genes: GKIL_RS07565

3. Geranyl-diphosphate:isopentenyl-diphosphate geranyltrans-transferase, EC 2.5.1.10
   Isopentenyldiphosphate + Geranyldiphosphate -> PPi + H+ + Farnesyldiphosphate  (cytosol)
   Genes: GKIL_RS10370 or GKIL_RS07565

4. trans,trans-Farnesyl-diphosphate:isopentenyl-diphosphate farnesyltranstransferase, EC 2.5.1.29
   Isopentenyldiphosphate + Farnesyldiphosphate -> PPi + H+ + Geranylgeranyl diphosphate  (cytosol)
   Genes: GKIL_RS10370

5. Undecaprenyl diphosphate synthase, EC 2.5.1.31
   8 Isopentenyldiphosphate + Farnesyldiphosphate <-> 8 PPi + 8 H+ + Bactoprenyl diphosphate  (cytosol)
   Genes: GKIL_RS17590

6. 1-Deoxy-D-xylulose-5-phosphate isomeroreductase, EC 1.1.1.267
   NADP + 2-C-methyl-D-erythritol4-phosphate <-> NADPH + H+ + 1-deoxy-D-xylulose5-phosphate  (cytosol)
   Genes: GKIL_RS18035

7. 1-hydroxy-2-methyl-2-(E)-butenyl 4-diphosphate reductase (dmpp), EC 1.17.1.2
   NADH + H+ + 1-Hydroxy-2-methyl-2-butenyl 4-diphosphate -> H2O + NAD + DMAPP  (cytosol)
   Genes: GKIL_RS09055

8. isopentenyl-diphosphate:NAD+ oxidoreductase, EC 1.17.1.2
   NADH + H+ + 1-Hydroxy-2-methyl-2-butenyl 4-diphosphate -> H2O + NAD + Isopentenyldiphosphate  (cytosol)
   Genes: GKIL_RS09055

9. CTP: 2-C-Methyl-D-erythritol 4-phosphate cytidylyltransferase, EC 2.7.7.60
   CTP + 2-C-methyl-D-erythritol4-phosphate <-> PPi + 4--cytidine5-diphospho-2-C-methyl-D-erythritol  (cytosol)
   Genes: GKIL_RS09750

10. ATP:4-(Cytidine 5'-diphospho)-2-C-methyl-D-erythritol 2-phosphotransferase, EC 2.7.1.148
   ATP + 4--cytidine5-diphospho-2-C-methyl-D-erythritol <-> ADP + H+ + 2-phospho-4--cytidine5-diphospho-2-C-methyl-D-erythritol  (cytosol)
   Genes: GKIL_RS03150

11. 2-Phospho-4-(cytidine 5'-diphospho)-2-C-methyl-D-erythritol CMP-lyase (cyclizing), EC 4.6.1.12
   2-phospho-4--cytidine5-diphospho-2-C-methyl-D-erythritol <-> CMP + 2-C-methyl-D-erythritol2-4-cyclodiphosphate  (cytosol)
   Genes: GKIL_RS16080

12. isopentenyl-diphosphate:NAD(P)+ oxidoreductase, EC 1.17.1.2
   NADPH + H+ + 1-Hydroxy-2-methyl-2-butenyl 4-diphosphate -> H2O + NADP + Isopentenyldiphosphate  (cytosol)
   Genes: GKIL_RS09055